Glutathione metabolism in Robertmurraya massiliosenegalensis JC6
Subsystem of 1034347.3 (emmamglass/ProbioticsAndWomensHealth), a genome-scale metabolic model of Robertmurraya massiliosenegalensis JC6. It holds 10 reactions and 14 genes.
The model file names no subsystems; reactions are grouped by the subsystem or pathway that their identifiers have in BiGG, VMH, KEGG or MetaCyc, so a group may be only a fragment of its pathway.
Gene identifiers with a prefix, such as aci:ACIAD0485, appear to be sequence matches in KEGG and can belong to other species.

1. (5-Glutamyl)-peptide:amino-acid 5-glutamyltransferase (rxn11997_c), EC 2.3.2.2
   R-S-Glutathione + H2O <-> R-S-Cysteinylglycine + L-Glutamate  (cytosol)
   Genes: aci:ACIAD0485 or bon:A361_24670

2. Glutathione Gamma-Glutamylaminopeptidase (rxn33431_c), EC 2.3.2.2, 3.4.19.13
   H2O + GSH <-> L-Glutamate + Cys-Gly  (cytosol)
   Genes: aci:ACIAD0485 or bon:A361_24670

3. Glutathione:L-Amino-Acid 5-Glutamyltransferase (rxn05952_c), EC 2.3.2.2
   GSH + L-Amino acid <-> (5-L-Glutamyl)-L-amino acid + Cys-Gly  (cytosol)
   Genes: aci:ACIAD0485 or bon:A361_24670

4. L-cysteinylglycine dipeptidase (rxn32991_c), EC 3.4.11.1, 3.4.11.2, 3.4.11.23
   H2O + Cys-Gly <-> L-Cysteine + Glycine  (cytosol)
   Genes: ahl:AHTJS_08845 or bon:A361_23665

5. Cytosol Aminopeptidase (rxn31689_c), EC 3.4.11.1, 3.4.11.2, 3.4.11.23
   H2O + R-S-Cysteinylglycine <-> Glycine + R-S-Alanine  (cytosol)
   Genes: ahl:AHTJS_08845 or bon:A361_23665

6. (5-L-Glutamyl)-L-amino-acid 5-glutamyltransferase (cyclizing) (rxn06472_c), EC 2.3.2.4
   (5-L-Glutamyl)-L-amino acid <-> 5-Oxoproline + L-Amino acid  (cytosol)
   Genes: cct:CC1_08810

7. GLUTATHIONE PEROXIDASE 6 (rxn33349_c), EC 1.11.1.9
   H2O2 + 2 GSH -> 2 H2O + Oxidized glutathione  (cytosol)
   Genes: mboi:DQF64_10845 or apm:HIMB5_00006620 or bon:A361_05820 or aswu:HUW51_18530 or srd:SD10_03760 or sscu:CEP64_06820

8. Isocitrate Dehydrogenase (Nadp+) (rxn33806_c), EC 1.1.1.42
   NADP + Isocitrate -> NADPH + CO2 + 2-Oxoglutarate  (cytosol)
   Genes: bon:A361_22180

9. S-adenosylmethioninamine:cadaverine 3-aminopropyltransferase (rxn12049_c), EC 2.5.1.16
   Cadaverine + S-Adenosylmethioninamine <-> Aminopropylcadaverine + H+ + 5-Methylthioadenosine  (cytosol)
   Genes: apak:AP3564_04180 or bon:A361_26215

10. (5-L-Glutamyl)-L-amino-acid 5-glutamyltransferase (cyclizing) (rxn01981_c), EC 2.3.2.4
   gamma-Glutamylcysteine -> L-Cysteine + 5-Oxoproline  (cytosol)
   Genes: cct:CC1_08810